One subsystem of Path2Models BMID000000140389, a genome-scale metabolic model of Brucella suis VBI22: 2 reactions and 5 genes.
The model assigns no subsystems; reactions are grouped by the KEGG pathway of their KEGG reaction, so a group may be only a fragment of its pathway. Arrows are two-way because the pipeline did not curate directions.

1. L-tyrosine:2-oxoglutarate aminotransferase, EC 2.6.1.1, 2.6.1.5, 2.6.1.57, 2.6.1.9
   2-oxoglutarate + L-tyrosine zwitterion ⇌ 3-(4-hydroxyphenyl)pyruvate + L-glutamate  (intracellular)
   Genes: BSVBI22_A1489 or BSVBI22_A0631 or BSVBI22_A1983 or MetaCyc_GJTI_1516_MONOMER

2. Prephenate:NAD+ oxidoreductase(decarboxylating), EC 1.3.1.12, 1.3.1.43, 1.3.1.52
   prephenate + NAD(+) ⇌ NADH(2-) + CO(2) + 3-(4-hydroxyphenyl)pyruvate  (intracellular)
   Genes: BSVBI22_A1984

Subsystem: Novobiocin biosynthesis